Nitrogen metabolism in Mobiluncus curtisii ATCC 43063
Subsystem of KBase model GCF_000196535.1, a genome-scale metabolic model of Mobiluncus curtisii ATCC 43063. It holds 3 reactions and 1 gene.
The model file names no subsystems; reactions are grouped by the subsystem or pathway that their identifiers have in BiGG, VMH, KEGG or MetaCyc, so a group may be only a fragment of its pathway.

- H+ + H2CO3 <=> H2O + CO2 in the cytosol. carbonate hydro-lyase (carbon-dioxide-forming) (EC 4.2.1.1), encoded by HMPREF0573_RS01595.
- 2 H2O + NH3 + 3 Ubiquinone-8 => 2 H+ + Nitrite + 3 Ubiquinol-8 in the cytosol. nitrite Reductase (Ubiquinole-8, periplasm), no gene assigned.
- 8 H+ + Nitrite + 6 Reducedferredoxin => 2 H2O + NH3 + 6 Oxidizedferredoxin in the cytosol. Ammonia:ferredoxin oxidoreductase (EC 1.7.7.1), no gene assigned.